One subsystem of AGORA2 Acinetobacter baumannii ABNIH25, a genome-scale metabolic model of Acinetobacter baumannii ABNIH25, version 2.01: 156 reactions and 104 genes.

- ATP + Water -> ADP + proton + hydrogenphosphate in the cytosol. Demand for ATP, Cytosolic, no gene assigned.
- -> DNA replication in the cytosol. DNA replication, encoded by ABNIH25_RS27220 and unknown genes and ABNIH25_RS27275 and unknown gene and ABNIH25_RS36200 and ABNIH25_RS33550 and ABNIH25_RS30175 and ABNIH25_RS31000 and ABNIH25_RS31830 and ABNIH25_RS27285 and (ABNIH25_RS22355 or ABNIH25_RS24175) and ABNIH25_RS30530 and unknown gene and ABNIH25_RS28105 and (ABNIH25_RS34050 or ABNIH25_RS37530) and unknown genes and ABNIH25_RS27225 and ABNIH25_RS28110 and ABNIH25_RS27090 and ABNIH25_RS28120 and ABNIH25_RS32610.
- -> Protein biosynthesis in the cytosol. Protein biosynthesis, encoded by ABNIH25_RS24320 and ABNIH25_RS33135 and ABNIH25_RS24595 and ABNIH25_RS24610 and ABNIH25_RS24620 and ABNIH25_RS28875 and ABNIH25_RS24880 and ABNIH25_RS24640 and ABNIH25_RS30765 and ABNIH25_RS28170 and ABNIH25_RS22935 and ABNIH25_RS24655 and ABNIH25_RS28355 and ABNIH25_RS24575 and ABNIH25_RS29370 and ABNIH25_RS24560 and (ABNIH25_RS37020 or ABNIH25_RS31730) and ABNIH25_RS30715 and ABNIH25_RS23695 and ABNIH25_RS31430 and ABNIH25_RS28870 and ABNIH25_RS27380 and ABNIH25_RS24600 and unknown gene and ABNIH25_RS29065 and ABNIH25_RS24605 and ABNIH25_RS32235 and ABNIH25_RS30995 and ABNIH25_RS31870 and ABNIH25_RS24650 and ABNIH25_RS28100 and ABNIH25_RS30735 and ABNIH25_RS26130 and ABNIH25_RS29280 and ABNIH25_RS24635 and ABNIH25_RS24625 and ABNIH25_RS24685 and ABNIH25_RS27200 and ABNIH25_RS22940 and ABNIH25_RS24585 and ABNIH25_RS25085 and ABNIH25_RS30675 and unknown gene and ABNIH25_RS24675 and ABNIH25_RS24645 and ABNIH25_RS25295 and ABNIH25_RS32245 and ABNIH25_RS24680 and ABNIH25_RS35695 and ABNIH25_RS22945 and ABNIH25_RS29590 and ABNIH25_RS24670 and ABNIH25_RS32240 and ABNIH25_RS24660 and ABNIH25_RS28880 and ABNIH25_RS24665 and ABNIH25_RS30710 and ABNIH25_RS24570 and ABNIH25_RS24615 and ABNIH25_RS30740 and unknown gene and ABNIH25_RS29375 and ABNIH25_RS24885 and ABNIH25_RS24550 and ABNIH25_RS26965 and ABNIH25_RS31170 and ABNIH25_RS29150 and ABNIH25_RS29135 and ABNIH25_RS25070 and ABNIH25_RS35350 and ABNIH25_RS23300 and ABNIH25_RS24630 and ABNIH25_RS24590 and ABNIH25_RS31435 and ABNIH25_RS24565 and ABNIH25_RS29130 and ABNIH25_RS30140.
- -> RNA transcription in the cytosol. RNA transcription, encoded by ABNIH25_RS23775 and ABNIH25_RS28095 and unknown gene and ABNIH25_RS25075 and unknown gene and ABNIH25_RS29200 and ABNIH25_RS28220 and ABNIH25_RS36545 and unknown gene and ABNIH25_RS24555 and ABNIH25_RS32225 and ABNIH25_RS31985 and ABNIH25_RS32230.
Boundary reactions, cytosol, leaves the system: 4-Hydroxy-benzyl alcohol; 5-deoxyribose; 5-Methylthio-D-ribose; S-Adenosyl-4-methylthio-2-oxobutanoate; Sodium; Biotin; 5-Deoxyadenosine; [ThiS protein].
Boundary reactions, extracellular space, both ways: 2-Hydroxyphenylacetate; 4-Aminobutanoate; 4-hydroxyphenylacetate; 7-Aminoclonazepam; Malonate; L-cysteate(1-); Acetate; Acetoacetate; Acetaldehyde; N-acetyl-D-glucosamine; Adenine; Adenosylcobalamin; 2-Oxoglutarate; D-alanine; L-alanine; L-alanyl-L-aspartate; L-alanyl-L-glutamine; L-alanyl-L-glutamate; L-alanylglycine; L-alanyl-L-histidine; L-alanyl-L-leucine; L-alanyl-L-threonine; Allantoin; 7-Amino Nitrozepam; Arbutin; L-arginine; L-aspartate; (R)-3-hydroxybutyrate; Butyrate; butanesulfonate; calcium(2+); Cob(I)alamin; Cob(II)alamin; Cadmium; L-cysteinylglycine; Chloramphenicol; Choline; Citrate; Chloride; Carbon dioxide; Co2+; cytosine; Cu2+; Cyanate; Clonazepam; ethanesulfonate; Ethanol; Fe2+; Fe3+; Ferrichrome; D-Fructose; Fumarate; D-Galactonate; galactitol; D-Glucosamine; glycolaldehyde; D-glucose; L-glutamate; Glycine; Glycyl-L-asparagine; Glycyl-L-aspartate; glycine betaine; Gly-Cys; Glycyl-L-glutamine; Glycyl-L-glutamate; Glycylleucine; Glycyl-L-methionine; Glycylphenylalanine; Glycylproline; Glycyl-L-tyrosine; proton; Water; Hexadecanoate (n-C16:0); hexanesulfonate; Hg2+; L-histidine; Hypoxanthine; L-isoleucine; Isethionic acid; potassium; D-lactate; L-lactate; L-leucine; L-lysine; L-malate; Maltose; D-Mannose; methanol; D-Methionine; L-methionine; L-methionyl-L-alanine; L-methionine-R-sulfoxide; L-Methionine Sulfoxide; magnesium; Mn2+; D-Mannitol; 3-(n-Morpholino)Propanesulfonic Acid; Menaquinone 8; methanesulfonate; Sodium; Nicotinate; Nitrosochloramphenicol; Ammonium; Nitrite; Nitrate; Nitrazepam, Benzalin, Neozepam; O2; octadecanoate (n-C18:0); Ornithine; oxalate(2-); phenylacetate; Lead; L-phenylalanine; Protoheme; keto-phenylpyruvate; hydrogenphosphate; Pimelate; (R)-Pantothenate; Diphosphate; L-proline; Riboflavin; Salicin; D-glucitol; D-serine; L-serine; sulfate; Spermidine; Succinate; Sucrose; sulfoacetate; Taurine; Thiamin; Trehalose; L-tryptophan; thiosulfate(2-); tetradecanoate (n-C14:0); L-tyrosine; uracil; L-valine; Xanthine; Zinc.
Boundary reactions, cytosol, both ways: Produced biomass; Sulfur; Thiocarboxy-[ThiS protein].

Subsystem: Exchange/demand reaction